Organism: Bos taurus
Category: Metabolic

Summary
A triglyceride (TG, triacylglycerol, TAG, or triacylglyceride) is an ester derived from glycerol and three fatty acids. Triglycerides are the main constituents of body fat in humans and other animals, as well as vegetable fat. They are also present in the blood to enable the bidirectional transference of adipose fat and blood glucose from the liver, and are a major component of human skin oils (Wikipedia). De novo biosynthesis of triglycerides is also known as the phosphatidic acid pathway, and it is mainly associated with the liver and adipose tissue. All membrane-localized enzymes are coloured dark green in the image. First, dihydroxyacetone phosphate (or glycerone phosphate) from glycolysis is used by the cytosolic enzyme glycerol-3-phosphate dehydrogenase [NAD(+)] to synthesize sn-glycerol 3-phosphate. Second, the mitochondrial outer membrane enzyme glycerol-3-phosphate acyltransferase esterifies an acyl-group to the sn-1 position of sn-glycerol 3-phosphate to form 1-acyl-sn-glycerol 3-phosphate (lysophosphatidic acid or LPA). The next three steps are localized to the endoplasmic reticulum membrane. The enzyme 1-acyl-sn-glycerol-3-phosphate acyltransferase converts LPA into phosphatidic acid (1,2-diacyl-sn-glycerol 3-phosphate) by esterifying an acyl-group to the sn-2 position of the glycerol backbone. Next, magnesium-dependent phosphatidate phosphatase catalyzes the conversion of phosphatidic acid into diacylglycerol. Last, the enzyme diacylglycerol O-acyltransferase synthesizes triacylglycerol from diacylglycerol and a fatty acyl-CoA.

Steps
1. NADH + Dihydroxyacetone phosphate + Hydrogen Ion => NAD + Glycerol 3-phosphate; catalysed by Glycerol-3-phosphate dehydrogenase [NAD(+)], cytoplasmic (GPD1)
2. Heneicosanoyl-CoA + Glycerol 3-phosphate => Coenzyme A + LPA(21:0/0:0); catalysed by Dihydroxyacetone phosphate acyltransferase (GNPAT)
3. Transport: LPA(21:0/0:0) [Mitochondrial Outer Membrane] => LPA(21:0/0:0) [Endoplasmic Reticulum Membrane]
4. Isohexadecanoyl-CoA + LPA(21:0/0:0) => Coenzyme A + PA(21:0/i-16:0); catalysed by 1-acyl-sn-glycerol-3-phosphate acyltransferase alpha (AGPAT1)
5. Water + PA(21:0/i-16:0) => DG(21:0/i-16:0/0:0) + Phosphate; catalysed by Lipin 1 (LPIN1)
6. DG(21:0/i-16:0/0:0) + Isoeicosanoyl-CoA => Coenzyme A + TG(21:0/i-16:0/i-20:0); catalysed by Diacylglycerol O-acyltransferase 1 (DGAT1)

Linked pathways
Glycolysis via Dihydroxyacetone phosphate

Proteins
Glycerol-3-phosphate dehydrogenase [NAD(+)], cytoplasmic (GPD1, Q5EA88); Dihydroxyacetone phosphate acyltransferase (GNPAT, A4IF87); Lipin 1 (LPIN1, E1BPE8); Diacylglycerol O-acyltransferase 1 (DGAT1, Q8MK44); 1-acyl-sn-glycerol-3-phosphate acyltransferase alpha (AGPAT1, Q95JH2)

Metabolites
Coenzyme A; DG(21:0/i-16:0/0:0); Dihydroxyacetone phosphate; Glycerol 3-phosphate; Heneicosanoyl-CoA; Hydrogen Ion; Isoeicosanoyl-CoA; Isohexadecanoyl-CoA; LPA(21:0/0:0); NAD; NADH; PA(21:0/i-16:0); Phosphate; TG(21:0/i-16:0/i-20:0); Water

Pathway: De Novo Triacylglycerol Biosynthesis TG(21:0/i-16:0/i-20:0) (SMP0109728, PW110771)